One subsystem of ecModel_batch (SysBioChalmers/EnzymeConstrained_humanModels), a genome-scale metabolic model of Homo sapiens: 149 reactions and 53 genes.

- S-adenosylmethioninamine => 5-methylthioadenosine + Adenosylmethioninamine-Potential in the cytosol. Virtual Reaction/Potential Definition, no gene assigned. Closed in the default model.
- O2 + 2 hypotaurine => 2 taurine in the extracellular. Hypotaurine Oxidase, Extracellular, no gene assigned.
- H2O + SAH => pmet_HMR_3877 in the cytosol. (arm), encoded by AHCY or AHCYL2 or AHCYL1.
- pmet_HMR_3877 [cytosol] + 4.1671e-08 prot_P23526 [extracellular] => adenosine [cytosol] + homocysteine [cytosol]. (No1), encoded by AHCY.
- GSSG + 2 homocysteine => 2 GSH + L-Homocystine in the cytosol. Formation of Homocystine (reversible), no gene assigned.
- 2 GSH + L-Homocystine => GSSG + 2 homocysteine in the cytosol. Formation of Homocystine, no gene assigned.
- 2 cysteine + GSSG => cystine + 2 GSH in the cytosol. (reversible), no gene assigned.
- cystine + H+ + NADH => 2 cysteine + NAD+ in the cytosol. L-Cysteine:NAD+ Oxidoreductase; (EC 1.8.1.6), no gene assigned.
- 3-mercaptolactate + cysteine + NAD+ => 3-mercaptolactate-cysteine-disulfide + H+ + NADH in the cytosol. HMR_8685, no gene assigned.
- cysteine + H+ + sulfite => S-Sulfo-L-Cysteine in the cytosol. Formation of Sulfocysteine, no gene assigned.
- S-Sulfo-L-Cysteine => cysteine + H+ + sulfite in the cytosol. Formation of Sulfocysteine (reversible), no gene assigned.
- 2 cysteine + NAD+ => cystine + H+ + NADH in the cytosol. (reversible) (EC 1.8.1.6), no gene assigned.
- cystine + 2 GSH => 2 cysteine + GSSG in the cytosol. HMR_8682, no gene assigned.
- AKG + cysteine => pmet_HMR_3912 in the cytosol. (arm), encoded by GOT1 or GOT2.
- 8.6266e-07 prot_P17174 [extracellular] + pmet_HMR_3912 [cytosol] => glutamate [cytosol] + mercaptopyruvate [cytosol]. (No1), encoded by GOT1.
- 4-methylthio-2-oxobutanoic acid [cytosol] + glutamate [cytosol] + 3.3467e-06 prot_P17735 [extracellular] => AKG [cytosol] + methionine [cytosol]. (No1), encoded by TAT.
- AKG + L-cysteate => pmet_HMR_8066_REV in the cytosol. (reversible) (arm), encoded by GOT1 or GOT2.
- 8.6266e-07 prot_P17174 [extracellular] + pmet_HMR_8066_REV [cytosol] => 3-sulfopyruvate [cytosol] + glutamate [cytosol]. (reversible) (No1), encoded by GOT1.
- 3-sulfopyruvate + glutamate => pmet_HMR_8066 in the cytosol. (arm), encoded by GOT1 or GOT2.
- 8.6266e-07 prot_P17174 [extracellular] + pmet_HMR_8066 [cytosol] => AKG [cytosol] + L-cysteate [cytosol]. (No1), encoded by GOT1.
- 6.3131e-07 prot_P00505 [extracellular] + pmet_HMR_8066 [cytosol] => AKG [cytosol] + L-cysteate [cytosol]. (No2), encoded by GOT2.
- 3-sulfopyruvate + H+ + NADH => pmet_HMR_8068_REV in the cytosol. (reversible) (arm), encoded by MDH1 or MDH1B.
- 3.5251e-08 prot_P40925 [extracellular] + pmet_HMR_8068_REV [cytosol] => (S)-3-sulfolactate [cytosol] + NAD+ [cytosol]. (reversible) (No1), encoded by MDH1.
- (S)-3-sulfolactate + NAD+ => pmet_HMR_8068 in the cytosol. (arm), encoded by MDH1 or MDH1B.
- pmet_HMR_8068 [cytosol] + 1.8519e-06 prot_P40925 [extracellular] => 3-sulfopyruvate [cytosol] + H+ [cytosol] + NADH [cytosol]. (No1), encoded by MDH1.
- 1.5288e-07 prot_Q5I0G3 [extracellular] + pmet_HMR_8068 [cytosol] => 3-sulfopyruvate [cytosol] + H+ [cytosol] + NADH [cytosol]. (No2), encoded by MDH1B.
- 5.4466e-07 prot_Q5I0G3 [extracellular] + pmet_HMR_8068_REV [cytosol] => (S)-3-sulfolactate [cytosol] + NAD+ [cytosol]. (reversible) (No2), encoded by MDH1B.
- glutamate + mercaptopyruvate => pmet_HMR_3912_REV in the cytosol. (reversible) (arm), encoded by GOT1 or GOT2.
- 8.6266e-07 prot_P17174 [extracellular] + pmet_HMR_3912_REV [cytosol] => AKG [cytosol] + cysteine [cytosol]. (reversible) (No1), encoded by GOT1.
- cysteine [cytosol] + H2O [cytosol] + 3.7037e-05 prot_P32929 [extracellular] => 2 H+ [cytosol] + H2S [cytosol] + NH3 [cytosol] + pyruvate [cytosol]. (No1), encoded by CTH.
- H+ [cytosol] + H2S [cytosol] + serine [cytosol] + 7.1225e-06 prot_P35520 [extracellular] => cysteine [cytosol] + H2O [cytosol]. (No1), encoded by CBS.
- cysteine [cytosol] + H2O [cytosol] + 3.7037e-05 prot_P32929 [extracellular] => H+ [cytosol] + H2S [cytosol] + NH4+ [cytosol] + pyruvate [cytosol]. L-Cysteine L-Homocysteine-Lyase (Deaminating) (No1), encoded by CTH.
- H+ [cytosol] + H2S [cytosol] + NH4+ [cytosol] + pyruvate [cytosol] + 3.7037e-05 prot_P32929 [extracellular] => cysteine [cytosol] + H2O [cytosol]. L-Cysteine L-Homocysteine-Lyase (Deaminating) (reversible) (No1), encoded by CTH.
- 2 cysteine + NADP+ => pmet_HMR_3995_REV in the cytosol. (reversible) (arm), encoded by ATG9B or TXNRD2 or TXNRD3 or TXNRD1.
- 5.9647e-06 prot_Q674R7 [extracellular] + pmet_HMR_3995_REV [cytosol] => cystine [cytosol] + H+ [cytosol] + NADPH [cytosol]. (reversible) (No1), encoded by ATG9B.
- cystine + H+ + NADPH => pmet_HMR_3995 in the cytosol. (arm), encoded by ATG9B or TXNRD2 or TXNRD3 or TXNRD1.
- pmet_HMR_3995 [cytosol] + 8.3417e-06 prot_Q674R7 [extracellular] => 2 cysteine [cytosol] + NADP+ [cytosol]. (No1), encoded by ATG9B.
- 8.3417e-06 prot_Q9NNW7 [extracellular] + pmet_HMR_3995 [cytosol] => 2 cysteine [cytosol] + NADP+ [cytosol]. (No2), encoded by TXNRD2.
- 8.3417e-06 prot_Q86VQ6 [extracellular] + pmet_HMR_3995 [cytosol] => 2 cysteine [cytosol] + NADP+ [cytosol]. (No3), encoded by TXNRD3.
- 8.3417e-06 prot_Q16881 [extracellular] + pmet_HMR_3995 [cytosol] => 2 cysteine [cytosol] + NADP+ [cytosol]. (No4), encoded by TXNRD1.
- cystine [cytosol] + H2O [cytosol] + 3.7037e-05 prot_P32929 [extracellular] => H+ [cytosol] + NH3 [cytosol] + pyruvate [cytosol] + thiocysteine [cytosol]. (No1), encoded by CTH.
- methionine + pyruvate => alanine + 4-Methyl-Thio-Oxo-Butyrate in the cytosol. Methionine Transaminase (EC 3.1.1.3), no gene assigned.
- H+ + 4-Methyl-Thio-Oxo-Butyrate => CO2 + 3-Methyl-Thio-Propionate in the cytosol. Methionine Decarboxylase (EC 3.1.1.3), no gene assigned.
- alanine + 4-Methyl-Thio-Oxo-Butyrate => methionine + pyruvate in the cytosol. Methionine Transaminase (reversible) (EC 3.1.1.3), no gene assigned.
- ATP + H2O + methionine => pmet_HMR_3875 in the cytosol. (arm), encoded by MAT2B or MAT1A or MAT2A.
- pmet_HMR_3875 [cytosol] + 3.1458 prot_Q9NZL9 [extracellular] => Pi [cytosol] + PPi [cytosol] + SAM [cytosol]. (No1), encoded by MAT2B.
- pmet_HMR_3875 [cytosol] + 3.1458 prot_Q00266 [extracellular] => Pi [cytosol] + PPi [cytosol] + SAM [cytosol]. (No2), encoded by MAT1A.
- pmet_HMR_3875 [cytosol] + 3.1458 prot_P31153 [extracellular] => Pi [cytosol] + PPi [cytosol] + SAM [cytosol]. (No3), encoded by MAT2A.
- H2O [cytosol] + methionine [cytosol] + O2 [cytosol] + 1.0684e-05 prot_Q96RQ9 [extracellular] => 4-methylthio-2-oxobutanoic acid [cytosol] + H+ [cytosol] + H2O2 [cytosol] + NH3 [cytosol]. (No1), encoded by IL4I1.
- acetate [cytosol] + methionine [cytosol] + 1.5694e-06 prot_Q03154 [extracellular] => H2O [cytosol] + N-acetylmethionine [cytosol]. (reversible) (No1), encoded by ACY1.
- H2O [cytosol] + N-acetylmethionine [cytosol] + 0.00012077 prot_Q03154 [extracellular] => acetate [cytosol] + methionine [cytosol]. (No1), encoded by ACY1.
- 5.9647e-06 prot_Q9NNW7 [extracellular] + pmet_HMR_3995_REV [cytosol] => cystine [cytosol] + H+ [cytosol] + NADPH [cytosol]. (reversible) (No2), encoded by TXNRD2.
- 5.9647e-06 prot_Q86VQ6 [extracellular] + pmet_HMR_3995_REV [cytosol] => cystine [cytosol] + H+ [cytosol] + NADPH [cytosol]. (reversible) (No3), encoded by TXNRD3.
- 5.9647e-06 prot_Q16881 [extracellular] + pmet_HMR_3995_REV [cytosol] => cystine [cytosol] + H+ [cytosol] + NADPH [cytosol]. (reversible) (No4), encoded by TXNRD1.
- 1.1871e-06 prot_P00505 [extracellular] + pmet_HMR_3912_REV [cytosol] => AKG [cytosol] + cysteine [cytosol]. (reversible) (No2), encoded by GOT2.
- 6.3131e-07 prot_P00505 [extracellular] + pmet_HMR_8066_REV [cytosol] => 3-sulfopyruvate [cytosol] + glutamate [cytosol]. (reversible) (No2), encoded by GOT2.
- H+ + mercaptopyruvate + sulfite => pmet_HMR_3928 in the cytosol. (arm), encoded by MPST or TST.
- pmet_HMR_3928 [cytosol] + 1.213e-06 prot_P25325 [extracellular] => H2S2O3 [cytosol] + pyruvate [cytosol]. (No1), encoded by MPST.
- pmet_HMR_3928 [cytosol] + 5.171e-05 prot_Q16762 [extracellular] => H2S2O3 [cytosol] + pyruvate [cytosol]. (No2), encoded by TST.
- mercaptopyruvate + sulfite => pmet_HMR_6515 in the cytosol. (arm), encoded by MPST or TST.
- 1.213e-06 prot_P25325 [extracellular] + pmet_HMR_6515 [cytosol] => pyruvate [cytosol] + thiosulfate [cytosol]. (No1), encoded by MPST.
- 5.171e-05 prot_Q16762 [extracellular] + pmet_HMR_6515 [cytosol] => pyruvate [cytosol] + thiosulfate [cytosol]. (No2), encoded by TST.
- hydrogen-cyanide + mercaptopyruvate => pmet_HMR_6518 in the cytosol. (arm), encoded by MPST or TST.
- 1.213e-06 prot_P25325 [extracellular] + pmet_HMR_6518 [cytosol] => H+ [cytosol] + pyruvate [cytosol] + thiocyanate [cytosol]. (No1), encoded by MPST.
- H+ + H2O2 + thiocyanate => pmet_HMR_6523 in the cytosol. (arm), encoded by BCKDHB or DLD or PRDX6 or EPX or PXDN or TMEM91 or PXDNL or LPO or BCKDHA or ENSG00000255730.
- 2.9551e-05 prot_P21953 [extracellular] + pmet_HMR_6523 [cytosol] => H2O [cytosol] + hypothiocyanite [cytosol]. (No1), encoded by BCKDHB.
- H2O + hypothiocyanite => pmet_HMR_6523_REV in the cytosol. (reversible) (arm), encoded by BCKDHB or DLD or PRDX6 or EPX or PXDN or TMEM91 or PXDNL or LPO or BCKDHA or ENSG00000255730.
- 2.9551e-05 prot_P21953 [extracellular] + pmet_HMR_6523_REV [cytosol] => H+ [cytosol] + H2O2 [cytosol] + thiocyanate [cytosol]. (reversible) (No1), encoded by BCKDHB.
- 3.0899e-07 prot_P09622 [extracellular] + pmet_HMR_6523_REV [cytosol] => H+ [cytosol] + H2O2 [cytosol] + thiocyanate [cytosol]. (reversible) (No2), encoded by DLD.
- 1.3275e-08 prot_P30041 [extracellular] + pmet_HMR_6523_REV [cytosol] => H+ [cytosol] + H2O2 [cytosol] + thiocyanate [cytosol]. (reversible) (No3), encoded by PRDX6.
- 2.0425e-05 prot_P11678 [extracellular] + pmet_HMR_6523_REV [cytosol] => H+ [cytosol] + H2O2 [cytosol] + thiocyanate [cytosol]. (reversible) (No4), encoded by EPX.
- 2.0425e-05 prot_Q92626 [extracellular] + pmet_HMR_6523_REV [cytosol] => H+ [cytosol] + H2O2 [cytosol] + thiocyanate [cytosol]. (reversible) (No5), encoded by PXDN.
- 3.0899e-07 prot_Q6ZNR0 [extracellular] + pmet_HMR_6523_REV [cytosol] => H+ [cytosol] + H2O2 [cytosol] + thiocyanate [cytosol]. (reversible) (No6), encoded by TMEM91.
- 2.0425e-05 prot_A1KZ92 [extracellular] + pmet_HMR_6523_REV [cytosol] => H+ [cytosol] + H2O2 [cytosol] + thiocyanate [cytosol]. (reversible) (No7), encoded by PXDNL.
- 2.0425e-05 prot_P22079 [extracellular] + pmet_HMR_6523_REV [cytosol] => H+ [cytosol] + H2O2 [cytosol] + thiocyanate [cytosol]. (reversible) (No8), encoded by LPO.
- 2.9551e-05 prot_P12694 [extracellular] + pmet_HMR_6523_REV [cytosol] => H+ [cytosol] + H2O2 [cytosol] + thiocyanate [cytosol]. (reversible) (No9), encoded by BCKDHA.
- 3.0899e-07 prot_P09622 [extracellular] + pmet_HMR_6523 [cytosol] => H2O [cytosol] + hypothiocyanite [cytosol]. (No2), encoded by DLD.
- 2.9026e-07 prot_P30041 [extracellular] + pmet_HMR_6523 [cytosol] => H2O [cytosol] + hypothiocyanite [cytosol]. (No3), encoded by PRDX6.
- 4.5314e-05 prot_P11678 [extracellular] + pmet_HMR_6523 [cytosol] => H2O [cytosol] + hypothiocyanite [cytosol]. (No4), encoded by EPX.
- 4.5314e-05 prot_Q92626 [extracellular] + pmet_HMR_6523 [cytosol] => H2O [cytosol] + hypothiocyanite [cytosol]. (No5), encoded by PXDN.
- 2.9026e-07 prot_Q6ZNR0 [extracellular] + pmet_HMR_6523 [cytosol] => H2O [cytosol] + hypothiocyanite [cytosol]. (No6), encoded by TMEM91.
- 4.5314e-05 prot_A1KZ92 [extracellular] + pmet_HMR_6523 [cytosol] => H2O [cytosol] + hypothiocyanite [cytosol]. (No7), encoded by PXDNL.
- 4.5314e-05 prot_P22079 [extracellular] + pmet_HMR_6523 [cytosol] => H2O [cytosol] + hypothiocyanite [cytosol]. (No8), encoded by LPO.
- 2.9551e-05 prot_P12694 [extracellular] + pmet_HMR_6523 [cytosol] => H2O [cytosol] + hypothiocyanite [cytosol]. (No9), encoded by BCKDHA.
- 5.171e-05 prot_Q16762 [extracellular] + pmet_HMR_6518 [cytosol] => H+ [cytosol] + pyruvate [cytosol] + thiocyanate [cytosol]. (No2), encoded by TST.
- H+ + mercaptopyruvate + NADH => pmet_HMR_6519_REV in the cytosol. (reversible) (arm), encoded by LDHB or UEVLD or LDHC or LDHAL6A or LDHAL6B.
- 1.0415e-06 prot_P07195 [extracellular] + pmet_HMR_6519_REV [cytosol] => 3-mercaptolactate [cytosol] + NAD+ [cytosol]. (reversible) (No1), encoded by LDHB.
- 3-mercaptolactate + NAD+ => pmet_HMR_6519 in the cytosol. (arm), encoded by LDHB or UEVLD or LDHC or LDHAL6A or LDHAL6B.
- 4.6296e-06 prot_P07195 [extracellular] + pmet_HMR_6519 [cytosol] => H+ [cytosol] + mercaptopyruvate [cytosol] + NADH [cytosol]. (No1), encoded by LDHB.
- 4.6296e-06 prot_Q8IX04 [extracellular] + pmet_HMR_6519 [cytosol] => H+ [cytosol] + mercaptopyruvate [cytosol] + NADH [cytosol]. (No2), encoded by UEVLD.
- 4.6296e-06 prot_P07864 [extracellular] + pmet_HMR_6519 [cytosol] => H+ [cytosol] + mercaptopyruvate [cytosol] + NADH [cytosol]. (No3), encoded by LDHC.
- 4.6296e-06 prot_Q6ZMR3 [extracellular] + pmet_HMR_6519 [cytosol] => H+ [cytosol] + mercaptopyruvate [cytosol] + NADH [cytosol]. (No4), encoded by LDHAL6A.
- 4.6296e-06 prot_Q9BYZ2 [extracellular] + pmet_HMR_6519 [cytosol] => H+ [cytosol] + mercaptopyruvate [cytosol] + NADH [cytosol]. (No5), encoded by LDHAL6B.
- 1.0415e-06 prot_Q8IX04 [extracellular] + pmet_HMR_6519_REV [cytosol] => 3-mercaptolactate [cytosol] + NAD+ [cytosol]. (reversible) (No2), encoded by UEVLD.
- 1.0415e-06 prot_P07864 [extracellular] + pmet_HMR_6519_REV [cytosol] => 3-mercaptolactate [cytosol] + NAD+ [cytosol]. (reversible) (No3), encoded by LDHC.
- 1.0415e-06 prot_Q6ZMR3 [extracellular] + pmet_HMR_6519_REV [cytosol] => 3-mercaptolactate [cytosol] + NAD+ [cytosol]. (reversible) (No4), encoded by LDHAL6A.
- 1.0415e-06 prot_Q9BYZ2 [extracellular] + pmet_HMR_6519_REV [cytosol] => 3-mercaptolactate [cytosol] + NAD+ [cytosol]. (reversible) (No5), encoded by LDHAL6B.
- 6.3131e-07 prot_P00505 [extracellular] + pmet_HMR_3912 [cytosol] => glutamate [cytosol] + mercaptopyruvate [cytosol]. (No2), encoded by GOT2.
- homocysteine [cytosol] + serine [cytosol] + 8.1699e-06 prot_P35520 [extracellular] => H2O [cytosol] + L-cystathionine [cytosol]. (No1), encoded by CBS.
- H2O [cytosol] + L-cystathionine [cytosol] + 3.7037e-05 prot_P32929 [extracellular] => 2-oxobutyrate [cytosol] + cysteine [cytosol] + H+ [cytosol] + NH3 [cytosol]. (No1), encoded by CTH.
- 5-methyl-THF [cytosol] + homocysteine [cytosol] + 4.1173e-05 prot_Q99707 [extracellular] => H+ [cytosol] + methionine [cytosol] + THF [cytosol]. (No1), encoded by MTR.
- H+ + homocysteine => pmet_HMR_3920_REV in the cytosol. (reversible) (arm), encoded by PON1 or PON3 or PON2.
- 2.2011e-08 prot_P27169 [extracellular] + pmet_HMR_3920_REV [cytosol] => H2O [cytosol] + homocysteine-thiolactone [cytosol]. (reversible) (No1), encoded by PON1.
- H2O + homocysteine-thiolactone => pmet_HMR_3920 in the cytosol. (arm), encoded by PON1 or PON3 or PON2.
- pmet_HMR_3920 [cytosol] + 2.2011e-08 prot_P27169 [extracellular] => H+ [cytosol] + homocysteine [cytosol]. (No1), encoded by PON1.
- pmet_HMR_3920 [cytosol] + 2.2011e-08 prot_Q15166 [extracellular] => H+ [cytosol] + homocysteine [cytosol]. (No2), encoded by PON3.
- pmet_HMR_3920 [cytosol] + 5.8137e-08 prot_Q15165 [extracellular] => H+ [cytosol] + homocysteine [cytosol]. (No3), encoded by PON2.
- 2.2011e-08 prot_Q15166 [extracellular] + pmet_HMR_3920_REV [cytosol] => H2O [cytosol] + homocysteine-thiolactone [cytosol]. (reversible) (No2), encoded by PON3.
- 5.8137e-08 prot_Q15165 [extracellular] + pmet_HMR_3920_REV [cytosol] => H2O [cytosol] + homocysteine-thiolactone [cytosol]. (reversible) (No3), encoded by PON2.
- pmet_HMR_3877 [cytosol] + 4.1671e-08 prot_Q96HN2 [extracellular] => adenosine [cytosol] + homocysteine [cytosol]. (No2), encoded by AHCYL2.
- pmet_HMR_3877 [cytosol] + 4.1671e-08 prot_O43865 [extracellular] => adenosine [cytosol] + homocysteine [cytosol]. (No3), encoded by AHCYL1.
- DNA + SAM => pmet_HMR_4072 in the cytosol. (arm), encoded by (DNMT3B and DNMT1) or TRDMT1 or DNMT3A or DNMT3L.
- pmet_HMR_4072 [cytosol] + 0.021368 prot_P26358 [extracellular] + 0.021368 prot_Q9UBC3 [extracellular] => DNA-5-methylcytosine [cytosol] + H+ [cytosol] + SAH [cytosol]. (No1), encoded by DNMT3B and DNMT1.
- pmet_HMR_4072 [cytosol] + 0.021368 prot_O14717 [extracellular] => DNA-5-methylcytosine [cytosol] + H+ [cytosol] + SAH [cytosol]. (No2), encoded by TRDMT1.
- pmet_HMR_4072 [cytosol] + 0.021368 prot_Q9Y6K1 [extracellular] => DNA-5-methylcytosine [cytosol] + H+ [cytosol] + SAH [cytosol]. (No3), encoded by DNMT3A.
- pmet_HMR_4072 [cytosol] + 0.021368 prot_Q9UJW3 [extracellular] => DNA-5-methylcytosine [cytosol] + H+ [cytosol] + SAH [cytosol]. (No4), encoded by DNMT3L.
- PAPS [cytosol] + thioredoxin [cytosol] + 0.0022401 prot_P0DMM9 [extracellular] => 2 H+ [cytosol] + oxidized thioredoxin [cytosol] + PAP [cytosol] + sulfite [cytosol]. (No1), encoded by SULT1A3.
- methylthioribose-1p [cytosol] + 8.3417e-08 prot_Q9BV20 [extracellular] => S-methyl-5-thio-D-ribulose-1-phosphate [cytosol]. (No1), encoded by MRI1.
- S-methyl-5-thio-D-ribulose-1-phosphate [cytosol] + 1.6835e-05 prot_Q96GX9 [extracellular] => 2,3-diketo-5-methylthiopentyl-1-phosphate [cytosol] + H2O [cytosol]. (No1), encoded by APIP.
- 2,3-diketo-5-methylthiopentyl-1-phosphate + H2O => H+ + Pi + 1,2-Dihydroxy-5-(Methylthio)Pent-1-En-3-One in the cytosol. Acireductone Synthase (Homo Sapiens), no gene assigned.
- O2 + 1,2-Dihydroxy-5-(Methylthio)Pent-1-En-3-One => 4-methylthio-2-oxobutanoic acid + formate + H+ in the cytosol. Acireductone Dixoygenase 1 (Homo Sapiens), no gene assigned.
- 2,3-diketo-5-methylthiopentyl-1-phosphate [cytosol] + H2O [cytosol] + 2.8044e-05 prot_Q9UHY7 [extracellular] => 1,2-dihydroxy-5-(methylthio)pent-1-en-3-one [cytosol] + Pi [cytosol]. (No1), encoded by ENOPH1.
- 1,2-dihydroxy-5-(methylthio)pent-1-en-3-one [cytosol] + O2 [cytosol] + 2.354e-05 prot_Q9BV57 [extracellular] => 3-(methylthio)propionic acid [cytosol] + CO [cytosol] + formate [cytosol] + 2 H+ [cytosol]. (No1), encoded by ADI1.
- 1,2-dihydroxy-5-(methylthio)pent-1-en-3-one [cytosol] + O2 [cytosol] + 2.354e-05 prot_Q9BV57 [extracellular] => 4-methylthio-2-oxobutanoic acid [cytosol] + formate [cytosol] + 2 H+ [cytosol]. (No1), encoded by ADI1.
- dehydroalanine [cytosol] + NADPH [cytosol] + PAPS [cytosol] + 0.0022401 prot_P0DMM9 [extracellular] => L-cysteate [cytosol] + NADP+ [cytosol] + PAP [cytosol]. (No1), encoded by SULT1A3.
- DNA + SAM => pmet_HMR_8641 in the nucleus. (arm), encoded by (DNMT3B and DNMT1) or TRDMT1 or DNMT3A or DNMT3L.
- 0.021368 prot_P26358 [extracellular] + 0.021368 prot_Q9UBC3 [extracellular] + pmet_HMR_8641 [nucleus] => DNA-5-methylcytosine [nucleus] + H+ [nucleus] + SAH [nucleus]. (No1), encoded by DNMT3B and DNMT1.
- 0.021368 prot_O14717 [extracellular] + pmet_HMR_8641 [nucleus] => DNA-5-methylcytosine [nucleus] + H+ [nucleus] + SAH [nucleus]. (No2), encoded by TRDMT1.
- 0.021368 prot_Q9Y6K1 [extracellular] + pmet_HMR_8641 [nucleus] => DNA-5-methylcytosine [nucleus] + H+ [nucleus] + SAH [nucleus]. (No3), encoded by DNMT3A.
- 0.021368 prot_Q9UJW3 [extracellular] + pmet_HMR_8641 [nucleus] => DNA-5-methylcytosine [nucleus] + H+ [nucleus] + SAH [nucleus]. (No4), encoded by DNMT3L.
- CoA [mitochondria] + H+ [mitochondria] + N-acetyl-L-cystathionine [mitochondria] + 7.2117e-05 prot_Q8N159 [extracellular] => acetyl-CoA [mitochondria] + L-cystathionine [mitochondria]. (No1), encoded by NAGS.
- acetyl-CoA [mitochondria] + L-cystathionine [mitochondria] + 7.2117e-05 prot_Q8N159 [extracellular] => CoA [mitochondria] + H+ [mitochondria] + N-acetyl-L-cystathionine [mitochondria]. (reversible) (No1), encoded by NAGS.
- acetyl-CoA [mitochondria] + methionine [mitochondria] + 7.2117e-05 prot_Q8N159 [extracellular] => CoA [mitochondria] + H+ [mitochondria] + N-acetylmethionine [mitochondria]. (reversible) (No1), encoded by NAGS.
- CoA [mitochondria] + H+ [mitochondria] + N-acetylmethionine [mitochondria] + 7.2117e-05 prot_Q8N159 [extracellular] => acetyl-CoA [mitochondria] + methionine [mitochondria]. (No1), encoded by NAGS.
- acetyl-CoA [mitochondria] + cysteine [mitochondria] + 7.2117e-05 prot_Q8N159 [extracellular] => CoA [mitochondria] + H+ [mitochondria] + N-acetyl-L-cysteine [mitochondria]. (reversible) (No1), encoded by NAGS.
- CoA [mitochondria] + H+ [mitochondria] + N-acetyl-L-cysteine [mitochondria] + 7.2117e-05 prot_Q8N159 [extracellular] => acetyl-CoA [mitochondria] + cysteine [mitochondria]. (No1), encoded by NAGS.
- AKG [mitochondria] + cysteine [mitochondria] + 6.3131e-07 prot_P00505 [extracellular] => glutamate [mitochondria] + mercaptopyruvate [mitochondria]. (No1), encoded by GOT2.
- 3-sulfopyruvate [mitochondria] + glutamate [mitochondria] + 6.3131e-07 prot_P00505 [extracellular] => AKG [mitochondria] + L-cysteate [mitochondria]. (No1), encoded by GOT2.
- AKG [mitochondria] + L-cysteate [mitochondria] + 6.3131e-07 prot_P00505 [extracellular] => 3-sulfopyruvate [mitochondria] + glutamate [mitochondria]. (reversible) (No1), encoded by GOT2.
- 3-sulfopyruvate [mitochondria] + H+ [mitochondria] + NADH [mitochondria] + 3.5251e-08 prot_P40926 [extracellular] => (S)-3-sulfolactate [mitochondria] + NAD+ [mitochondria]. (reversible) (No1), encoded by MDH2.
- (S)-3-sulfolactate [mitochondria] + NAD+ [mitochondria] + 1.8519e-06 prot_P40926 [extracellular] => 3-sulfopyruvate [mitochondria] + H+ [mitochondria] + NADH [mitochondria]. (No1), encoded by MDH2.
- glutamate [mitochondria] + mercaptopyruvate [mitochondria] + 1.1871e-06 prot_P00505 [extracellular] => AKG [mitochondria] + cysteine [mitochondria]. (reversible) (No1), encoded by GOT2.
- H2O [mitochondria] + O2 [mitochondria] + sulfite [mitochondria] + 9.8853e-06 prot_P51687 [extracellular] => H2O2 [mitochondria] + sulfate [mitochondria]. (No1), encoded by SUOX.
- hydrogen-cyanide + thiosulfate => pmet_HMR_6520 in the mitochondria. (arm), encoded by MPST or TST.
- 2.4582e-05 prot_P25325 [extracellular] + pmet_HMR_6520 [mitochondria] => H+ [mitochondria] + sulfite [mitochondria] + thiocyanate [mitochondria]. (No1), encoded by MPST.
- H+ + sulfite + thiocyanate => pmet_HMR_6520_REV in the mitochondria. (reversible) (arm), encoded by MPST or TST.
- 1.213e-06 prot_P25325 [extracellular] + pmet_HMR_6520_REV [mitochondria] => hydrogen-cyanide [mitochondria] + thiosulfate [mitochondria]. (reversible) (No1), encoded by MPST.
- 5.171e-05 prot_Q16762 [extracellular] + pmet_HMR_6520_REV [mitochondria] => hydrogen-cyanide [mitochondria] + thiosulfate [mitochondria]. (reversible) (No2), encoded by TST.
- 2.5961e-05 prot_Q16762 [extracellular] + pmet_HMR_6520 [mitochondria] => H+ [mitochondria] + sulfite [mitochondria] + thiocyanate [mitochondria]. (No2), encoded by TST.

Subsystem: Cysteine and methionine metabolism